# Arginine and proline metabolism - Bifidobacterium breve S27
KEGG pathway bbrs00330
Organism: Bifidobacterium breve S27 (Prokaryotes > Bacteria > Actinomycetota > Bifidobacterium)
Genes are placed on KEGG's reference pathway by orthology. The organism may not use every step.
Class: Metabolism > Amino acid metabolism

Proline biosynthesis, glutamate => proline (module M00015, complete in this genome):
Step 1: L-Glutamate => L-Glutamyl 5-phosphate. ATP + L-Glutamate <=> ADP + L-Glutamyl 5-phosphate (R00239, EC 2.7.2.11). Catalysed by glutamate 5-kinase: proB (BS27_1726).
Step 2: L-Glutamyl 5-phosphate => L-Glutamate 5-semialdehyde. L-Glutamate 5-semialdehyde + Orthophosphate + NADP+ <=> L-Glutamyl 5-phosphate + NADPH + H+ (R03313, EC 1.2.1.41). Catalysed by glutamate-5-semialdehyde dehydrogenase: proA (BS27_0723).
Step 3: L-Glutamate 5-semialdehyde <=> (S)-1-Pyrroline-5-carboxylate. L-Glutamate 5-semialdehyde <=> (S)-1-Pyrroline-5-carboxylate + H2O (R03314). Non-enzymatic.
Step 4: (S)-1-Pyrroline-5-carboxylate <=> L-Proline. L-Proline + NADP+ <=> (S)-1-Pyrroline-5-carboxylate + NADPH + H+ (R01251, EC 1.5.1.2). Catalysed by pyrroline-5-carboxylate reductase: proC (BS27_0823).

Further reactions:
* N4-Acetylaminobutanal => 4-Acetamidobutanoate. N4-Acetylaminobutanal + NAD+ + H2O <=> 4-Acetamidobutanoate + NADH + H+ (R05050, EC 1.2.1.3). Catalysed by aldehyde dehydrogenase (NAD+): aldH (BS27_0577).
* (S)-1-Pyrroline-5-carboxylate <=> L-Proline. L-Proline + NAD+ <=> (S)-1-Pyrroline-5-carboxylate + NADH + H+ (R01248, EC 1.5.1.2). Catalysed by pyrroline-5-carboxylate reductase: proC.
* 4-Aminobutyraldehyde => 4-Aminobutanoate. 4-Aminobutyraldehyde + NADP+ + H2O <=> 4-Aminobutanoate + NADPH + H+ (R01986, EC 1.2.1.3). Catalysed by aldehyde dehydrogenase (NAD+): aldH.
* 4-Aminobutyraldehyde => 4-Aminobutanoate. 4-Aminobutyraldehyde + NAD+ + H2O <=> 4-Aminobutanoate + NADH + H+ (R02549, EC 1.2.1.3). Catalysed by aldehyde dehydrogenase (NAD+): aldH.
* L-1-Pyrroline-3-hydroxy-5-carboxylate => Hydroxyproline. Hydroxyproline + NAD+ <=> L-1-Pyrroline-3-hydroxy-5-carboxylate + NADH + H+ (R03291, EC 1.5.1.2). Catalysed by pyrroline-5-carboxylate reductase: proC.
* L-1-Pyrroline-3-hydroxy-5-carboxylate => Hydroxyproline. Hydroxyproline + NADP+ <=> L-1-Pyrroline-3-hydroxy-5-carboxylate + NADPH + H+ (R03293, EC 1.5.1.2). Catalysed by pyrroline-5-carboxylate reductase: proC.
* L-erythro-4-Hydroxyglutamate => (4R)-4-Hydroxy-2-oxoglutarate. L-erythro-4-Hydroxyglutamate + 2-Oxoglutarate <=> (4R)-4-Hydroxy-2-oxoglutarate + L-Glutamate (R05052, EC 2.6.1.1). Catalysed by aspartate aminotransferase: aspC (BS27_1724); aspartate aminotransferase: BS27_0990.

Modules complete in this genome:
* Proline biosynthesis, glutamate => proline (M00015)
